One subsystem of AGORA2 Streptococcus anginosus 1 2 62CV, a genome-scale metabolic model of Streptococcus anginosus 1 2 62CV, version 2.01: 9 reactions and 8 genes.

reaction | equation | compartment | EC | gene rule | PMID
acyl-carrier protein synthase | apoprotein + CoA -> acyl carrier protein + H+ + adenosine 3,5-bismonophosphate(4-) | cytosol | 2.7.8.7 | 742820.3.peg.1182 | -
2-dehydropantoate 2-reductase | 2-Dehydropantoate + H+ + NADPH -> NADP+ + (R)-Pantoate | cytosol | 1.1.1.169 | 742820.3.552.peg | -
Pantothenate Kinase | ATP + (R)-Pantothenate -> D-4-Phosphopantothenate + ADP + H+ | cytosol | 2.7.1.33 | 742820.3.404_7.peg | -
Phosphopantothenate-Cysteine Ligase | D-4-Phosphopantothenate + ATP + L-cysteine -> N-((R)-4-Phosphopantothenoyl)-L-cysteine + AMP + H+ + Diphosphate | cytosol | 6.3.2.-, 6.3.2.5 | 742820.3.peg.329 | -
Phosphopantothenoylcysteine Decarboxylase | N-((R)-4-Phosphopantothenoyl)-L-cysteine + H+ -> CO2 + Pantetheine 4-phosphate | cytosol | 4.1.1.36 | 742820.3.328.peg | -
Phosphopantetheine Adenylyltransferase (Ec 2.7.7.3) | ATP + H+ + Pantetheine 4-phosphate -> Dephospho-CoA + Diphosphate | cytosol | - | 742820.3.1011_15.peg | -
Dephospho Coenzyme A Kinase | ATP + Dephospho-CoA -> ADP + CoA + H+ | cytosol | 2.7.1.24 | 742820.3.577_12.peg | -
ATP:Pantothenate 4-Phosphotransferase | ATP + pantetheine <-> ADP + H+ + Pantetheine 4-phosphate | cytosol | 2.7.1.33 | 742820.3.404_7.peg | -
(R)-4-Phosphopantothenate:L-Cysteine Ligase Ec:6.3.2.5 | D-4-Phosphopantothenate + CTP + L-cysteine -> N-((R)-4-Phosphopantothenoyl)-L-cysteine + CMP + H+ + Diphosphate | cytosol | 6.3.2.5 | 742820.3.329.peg | -

Genes: 742820.3.peg.1182, 742820.3.577_12.peg, 742820.3.552.peg, 742820.3.404_7.peg, 742820.3.328.peg, 742820.3.peg.329, 742820.3.1011_15.peg, 742820.3.329.peg

Subsystem: CoA synthesis